One subsystem of bin57.mdl (vicru93/Community-scale-metabolic-modelling-in-AD), a genome-scale metabolic model of an organism or community that the file does not name: 8 reactions and 18 genes.
The model file names no subsystems; reactions are grouped by the subsystem or pathway that their identifiers have in BiGG, VMH, KEGG or MetaCyc, so a group may be only a fragment of its pathway.

reaction | equation | compartment | EC | gene rule | PMID
(S)-Malate:NADP+ oxidoreductase(oxaloacetate-decarboxylating) | NADP + L-Malate → NADPH + CO2 + Pyruvate | cytosol | 1.1.1.40 | bin57.fa_assembly.RAST.CDS.1803_mRNA and bin57.fa_assembly.RAST.CDS.706 and bin57.fa_assembly.RAST.CDS.1532_mRNA and bin57.fa_assembly.RAST.CDS.1532 and bin57.fa_assembly.RAST.CDS.1803 and bin57.fa_assembly.RAST.CDS.706_mRNA and bin57.fa_assembly.RAST.CDS.2115 and bin57.fa_assembly.RAST.CDS.2115_mRNA | -
ATP:pyruvate,phosphate phosphotransferase | ATP + Phosphate + Pyruvate → PPi + AMP + Phosphoenolpyruvate + 2 H+ | cytosol | 2.7.9.1 | bin57.fa_assembly.RAST.CDS.549 and bin57.fa_assembly.RAST.CDS.549_mRNA | -
phosphate:oxaloacetate carboxy-lyase (adding phosphate;phosphoenolpyruvate-forming) | H2O + CO2 + Phosphoenolpyruvate → Phosphate + Oxaloacetate + H+ | cytosol | 4.1.1.31 | - | -
oxaloacetate carboxy-lyase (pyruvate-forming) | Oxaloacetate + H+ → CO2 + Pyruvate | cytosol | 4.1.1.112, 1.1.1.40, 4.1.1.3, 1.1.1.38 | bin57.fa_assembly.RAST.CDS.1810_mRNA and bin57.fa_assembly.RAST.CDS.2148 and bin57.fa_assembly.RAST.CDS.1810 | -
Dihydrolipoamide:NAD+ oxidoreductase | NAD + Dihydrolipoamide ⇌ NADH + H+ + Lipoamide | cytosol | 1.8.1.4 | bin57.fa_assembly.RAST.CDS.917 | -
(R)-S-Lactoylglutathione hydrolase | H2O + (R)-S-Lactoylglutathione → GSH + H+ + D-Lactate | cytosol | 3.1.2.6 | bin57.fa_assembly.RAST.CDS.978_mRNA and bin57.fa_assembly.RAST.CDS.978 | -
(R)-S-Lactoylglutathione methylglyoxal-lyase (isomerizing) | (R)-S-Lactoylglutathione ⇌ GSH + 2-Oxopropanal | cytosol | 4.4.1.5 | bin57.fa_assembly.RAST.CDS.136_mRNA and bin57.fa_assembly.RAST.CDS.136 | -
acetaldehyde:pyrroloquinoline-quinone oxidoreductase | Pyrroloquinoline-quinone + H2O + Acetaldehyde → PQQH2 + Acetate + H+ | cytosol | 1.2.99.3 | - | -

Subsystem: Pyruvate metabolism